One subsystem of BC (cumbof/muODE), a genome-scale metabolic model of an organism or community that the file does not name: 3 reactions and 1 gene.

reaction | equation | compartment | EC | gene rule | PMID
rxn04674 | S-Adenosyl-L-methionine + Demethylphylloquinone => H+ + S-Adenosyl-homocysteine + Vitamin K1 | cytosol | 2.1.1.163 | CP022412_2_1446 | -
S-adenosylmethione:2-demthylmenaquinole methyltransferase (menaquinone 8) | S-Adenosyl-L-methionine + 2-Demethylmenaquinol 8 => H+ + S-Adenosyl-homocysteine + Menaquinol 8 | cytosol | 2.1.1.163 | CP022412_2_1446 | -
RXN-9220 | S-Adenosyl-L-methionine + 2-[(2E,6E,10E,14E,18E)-3,7,11,15,19,23-hexamethyltetracosa-2,6,10,14,18,22-hexaen-1-yl]naphthalene-1,4-diol => H+ + S-Adenosyl-homocysteine + Menaquinol6 | cytosol | 2.1.1.163 | CP022412_2_1446 | -

Subsystem: menaquinol-8 biosynthesis